# Cardiolipin Biosynthesis CL(14:0/22:0/22:0/25:0) (SMP0202489)

Organism: Homo sapiens
Category: Metabolic

## Description
Cardiolipin (CL) is an important component of the inner mitochondrial membrane where it constitutes about 20% of the total lipid composition. It is essential for the optimal function of numerous enzymes that are involved in mitochondrial energy metabolism (Wikipedia). Cardiolipin biosynthesis occurs mainly in the mitochondria, but there also exists an alternative synthesis route for CDP-diacylglycerol that takes place in the endoplasmic reticulum. This second route may supplement this pathway. All membrane-localized enzymes are coloured dark green in the image. First, dihydroxyacetone phosphate (or glycerone phosphate) from glycolysis is used by the cytosolic enzyme glycerol-3-phosphate dehydrogenase [NAD(+)] to synthesize sn-glycerol 3-phosphate. Second, the mitochondrial outer membrane enzyme glycerol-3-phosphate acyltransferase esterifies an acyl-group to the sn-1 position of sn-glycerol 3-phosphate to form 1-acyl-sn-glycerol 3-phosphate (lysophosphatidic acid or LPA). Third, the enzyme 1-acyl-sn-glycerol-3-phosphate acyltransferase converts LPA into phosphatidic acid (PA or 1,2-diacyl-sn-glycerol 3-phosphate) by esterifying an acyl-group to the sn-2 position of the glycerol backbone. PA is then transferred to the inner mitochondrial membrane to continue cardiolipin synthesis. Fourth, magnesium-dependent phosphatidate cytidylyltransferase catalyzes the conversion of PA into CDP-diacylglycerol. Fifth, CDP-diacylglycerol--glycerol-3-phosphate 3-phosphatidyltransferase synthesizes phosphatidylglycerophosphate (PGP). Sixth, phosphatidylglycerophosphatase and protein-tyrosine phosphatase dephosphorylates PGP to form phosphatidylglycerol (PG). Last, cardiolipin synthase catalyzes the synthesis of cardiolipin by transferring a phosphatidyl group from a second CDP-diacylglycerol to PG. It requires a divalent metal cation cofactor.

## Reactions among these elements
1. Dihydroxyacetone phosphate + NADH => Glycerol 3-phosphate + NAD; catalyst: Glycerol-3-phosphate dehydrogenase [NAD(+)], cytoplasmic (GPD1)
2. CDP-DG(14:0/22:0) + Glycerol 3-phosphate => PGP(14:0/22:0) + Cytidine monophosphate; catalyst: CDP-diacylglycerol--glycerol-3-phosphate 3-phosphatidyltransferase, mitochondrial
3. Tetradecanoyl-CoA  + Glycerol 3-phosphate => Coenzyme A + LysoPA(14:0/0:0); catalyst: Glycerol-3-phosphate acyltransferase (GPAM), glycerol-3-phosphate acyltransferase
4. LysoPA(14:0/0:0) + Docosanoyl-CoA => Coenzyme A + PA(14:0/22:0); catalyst: 1-Acyl-sn-glycerol-3-phosphate acyltransferase epsilon

## Proteins
Glycerol-3-phosphate dehydrogenase [NAD(+)], cytoplasmic (GPD1, P21695); 1-Acyl-sn-glycerol-3-phosphate acyltransferase epsilon (AGPAT5, Q9NUQ2); Phosphatidate cytidylyltransferase 2 (CDS2, O95674); CDP-diacylglycerol--glycerol-3-phosphate 3-phosphatidyltransferase, mitochondrial (PGS1, Q32NB8); Phosphatidylglycerophosphatase and protein-tyrosine phosphatase 1 (PTPMT1, Q8WUK0); Cardiolipin synthase (CRLS1, Q9UJA2); Glycerol-3-phosphate acyltransferase

## Genes in the diagram
GPAM

## Metabolites
CDP-DG(14:0/22:0); CDP-DG(22:0/25:0); Coenzyme A; Cytidine monophosphate; Cytidine triphosphate; Dihydroxyacetone phosphate; Docosanoyl-CoA; Glycerol 3-phosphate; Hydrogen Ion; LysoPA(14:0/0:0); NAD; NADH; PA(14:0/22:0); PG(16:0/16:0); PGP(14:0/22:0); Phosphate; Pyrophosphate; Tetradecanoyl-CoA ; Water

## References
PMID 16678169, PMID 21173190, PMID 22409430, PMID 16460752, PMID 24549054, PMID 7772607, PMID 14702039, PMID 17974005